# Fatty acid metabolism - Bifidobacterium longum NCC2705
KEGG pathway blo01212
Organism: Bifidobacterium longum NCC2705 (Prokaryotes > Bacteria > Actinomycetota > Bifidobacterium)
Projected from a reference pathway through KEGG orthologs, so not all of it need apply to this organism.
Class: Pathway map

## Fatty acid biosynthesis, elongation (module M00083, complete in this genome)
1. Acetyl-[acyl-carrier protein] + Malonyl-[acyl-carrier protein] => Acetoacetyl-[acp]. Acetyl-[acyl-carrier protein] + Malonyl-[acyl-carrier protein] <=> Acetoacetyl-[acp] + CO2 + Acyl-carrier protein (R04355, EC 2.3.1.-). Catalysed by fatty acid synthase, bacteria type: fas (BL1537).
2. Acetoacetyl-[acp] => (3R)-3-Hydroxybutanoyl-[acyl-carrier protein]. (3R)-3-Hydroxybutanoyl-[acyl-carrier protein] + NADP+ <=> Acetoacetyl-[acp] + NADPH + H+ (R04533, EC 1.1.1.100, 2.3.1.-). Catalysed by 3-oxoacyl-[acyl-carrier protein] reductase: BL0512; fatty acid synthase, bacteria type: fas.
3. (3R)-3-Hydroxybutanoyl-[acyl-carrier protein] => But-2-enoyl-[acyl-carrier protein]. (3R)-3-Hydroxybutanoyl-[acyl-carrier protein] <=> But-2-enoyl-[acyl-carrier protein] + H2O (R04428, EC 2.3.1.-). Catalysed by fatty acid synthase, bacteria type: fas.
4. But-2-enoyl-[acyl-carrier protein] => Butyryl-[acp]. Butyryl-[acp] + NAD+ <=> But-2-enoyl-[acyl-carrier protein] + NADH + H+ (R04429, EC 2.3.1.-). Catalysed by fatty acid synthase, bacteria type: fas.
5. Butyryl-[acp] + Malonyl-[acyl-carrier protein] => 3-Oxohexanoyl-[acp]. Butyryl-[acp] + Malonyl-[acyl-carrier protein] <=> 3-Oxohexanoyl-[acp] + CO2 + Acyl-carrier protein (R04952, EC 2.3.1.-). Catalysed by fatty acid synthase, bacteria type: fas.
6. 3-Oxohexanoyl-[acp] => (3R)-3-Hydroxyhexanoyl-[acyl-carrier protein]. (3R)-3-Hydroxyhexanoyl-[acyl-carrier protein] + NADP+ <=> 3-Oxohexanoyl-[acp] + NADPH + H+ (R04953, EC 1.1.1.100, 2.3.1.-). Catalysed by 3-oxoacyl-[acyl-carrier protein] reductase: BL0512; fatty acid synthase, bacteria type: fas.
7. (3R)-3-Hydroxyhexanoyl-[acyl-carrier protein] => trans-Hex-2-enoyl-[acp]. (3R)-3-Hydroxyhexanoyl-[acyl-carrier protein] <=> trans-Hex-2-enoyl-[acp] + H2O (R04954, EC 2.3.1.-). Catalysed by fatty acid synthase, bacteria type: fas.
8. trans-Hex-2-enoyl-[acp] => Hexanoyl-[acp]. Hexanoyl-[acp] + NAD+ <=> trans-Hex-2-enoyl-[acp] + NADH + H+ (R04955, EC 2.3.1.-). Catalysed by fatty acid synthase, bacteria type: fas.
9. Hexanoyl-[acp] + Malonyl-[acyl-carrier protein] => 3-Oxooctanoyl-[acp]. Hexanoyl-[acp] + Malonyl-[acyl-carrier protein] <=> 3-Oxooctanoyl-[acp] + CO2 + Acyl-carrier protein (R04957, EC 2.3.1.-). Catalysed by fatty acid synthase, bacteria type: fas.
10. 3-Oxooctanoyl-[acp] => (3R)-3-Hydroxyoctanoyl-[acyl-carrier protein]. (3R)-3-Hydroxyoctanoyl-[acyl-carrier protein] + NADP+ <=> 3-Oxooctanoyl-[acp] + NADPH + H+ (R04536, EC 1.1.1.100, 2.3.1.-). Catalysed by 3-oxoacyl-[acyl-carrier protein] reductase: BL0512; fatty acid synthase, bacteria type: fas.
11. (3R)-3-Hydroxyoctanoyl-[acyl-carrier protein] => trans-Oct-2-enoyl-[acp]. (3R)-3-Hydroxyoctanoyl-[acyl-carrier protein] <=> trans-Oct-2-enoyl-[acp] + H2O (R04537, EC 2.3.1.-). Catalysed by fatty acid synthase, bacteria type: fas.
12. trans-Oct-2-enoyl-[acp] => Octanoyl-[acp]. Octanoyl-[acp] + NAD+ <=> trans-Oct-2-enoyl-[acp] + NADH + H+ (R04958, EC 2.3.1.-). Catalysed by fatty acid synthase, bacteria type: fas.
13. Octanoyl-[acp] + Malonyl-[acyl-carrier protein] => 3-Oxodecanoyl-[acp]. Octanoyl-[acp] + Malonyl-[acyl-carrier protein] <=> 3-Oxodecanoyl-[acp] + CO2 + Acyl-carrier protein (R04960, EC 2.3.1.-). Catalysed by fatty acid synthase, bacteria type: fas.
14. 3-Oxodecanoyl-[acp] => (3R)-3-Hydroxydecanoyl-[acyl-carrier protein]. (3R)-3-Hydroxydecanoyl-[acyl-carrier protein] + NADP+ <=> 3-Oxodecanoyl-[acp] + NADPH (R04534, EC 1.1.1.100, 2.3.1.-). Catalysed by 3-oxoacyl-[acyl-carrier protein] reductase: BL0512; fatty acid synthase, bacteria type: fas.
15. (3R)-3-Hydroxydecanoyl-[acyl-carrier protein] => trans-Dec-2-enoyl-[acp]. (3R)-3-Hydroxydecanoyl-[acyl-carrier protein] <=> trans-Dec-2-enoyl-[acp] + H2O (R04535, EC 2.3.1.-). Catalysed by fatty acid synthase, bacteria type: fas.
16. trans-Dec-2-enoyl-[acp] => Decanoyl-[acp]. Decanoyl-[acp] + NAD+ <=> trans-Dec-2-enoyl-[acp] + NADH + H+ (R04961, EC 2.3.1.-). Catalysed by fatty acid synthase, bacteria type: fas.
17. Decanoyl-[acp] + Malonyl-[acyl-carrier protein] => 3-Oxododecanoyl-[acp]. Decanoyl-[acp] + Malonyl-[acyl-carrier protein] <=> 3-Oxododecanoyl-[acp] + CO2 + Acyl-carrier protein (R04963, EC 2.3.1.-). Catalysed by fatty acid synthase, bacteria type: fas.
18. 3-Oxododecanoyl-[acp] => (3R)-3-Hydroxydodecanoyl-[acyl-carrier protein]. (3R)-3-Hydroxydodecanoyl-[acyl-carrier protein] + NADP+ <=> 3-Oxododecanoyl-[acp] + NADPH + H+ (R04964, EC 1.1.1.100, 2.3.1.-). Catalysed by 3-oxoacyl-[acyl-carrier protein] reductase: BL0512; fatty acid synthase, bacteria type: fas.
19. (3R)-3-Hydroxydodecanoyl-[acyl-carrier protein] => trans-Dodec-2-enoyl-[acp]. (3R)-3-Hydroxydodecanoyl-[acyl-carrier protein] <=> trans-Dodec-2-enoyl-[acp] + H2O (R04965, EC 2.3.1.-). Catalysed by fatty acid synthase, bacteria type: fas.
20. trans-Dodec-2-enoyl-[acp] => Dodecanoyl-[acyl-carrier protein]. Dodecanoyl-[acyl-carrier protein] + NAD+ <=> trans-Dodec-2-enoyl-[acp] + NADH + H+ (R04724, EC 2.3.1.-). Catalysed by fatty acid synthase, bacteria type: fas.
21. Dodecanoyl-[acyl-carrier protein] + Malonyl-[acyl-carrier protein] => 3-Oxotetradecanoyl-[acp]. Dodecanoyl-[acyl-carrier protein] + Malonyl-[acyl-carrier protein] <=> 3-Oxotetradecanoyl-[acp] + CO2 + Acyl-carrier protein (R04726, EC 2.3.1.-). Catalysed by fatty acid synthase, bacteria type: fas.
22. 3-Oxotetradecanoyl-[acp] => (3R)-3-Hydroxytetradecanoyl-[acyl-carrier protein]. (3R)-3-Hydroxytetradecanoyl-[acyl-carrier protein] + NADP+ <=> 3-Oxotetradecanoyl-[acp] + NADPH + H+ (R04566, EC 1.1.1.100, 2.3.1.-). Catalysed by 3-oxoacyl-[acyl-carrier protein] reductase: BL0512; fatty acid synthase, bacteria type: fas.
23. (3R)-3-Hydroxytetradecanoyl-[acyl-carrier protein] => trans-Tetradec-2-enoyl-[acp]. (3R)-3-Hydroxytetradecanoyl-[acyl-carrier protein] <=> trans-Tetradec-2-enoyl-[acp] + H2O (R04568, EC 2.3.1.-). Catalysed by fatty acid synthase, bacteria type: fas.
24. trans-Tetradec-2-enoyl-[acp] => Tetradecanoyl-[acp]. Tetradecanoyl-[acp] + NAD+ <=> trans-Tetradec-2-enoyl-[acp] + NADH + H+ (R04966, EC 2.3.1.-). Catalysed by fatty acid synthase, bacteria type: fas.
25. Tetradecanoyl-[acp] + Malonyl-[acyl-carrier protein] => 3-Oxohexadecanoyl-[acp]. Tetradecanoyl-[acp] + Malonyl-[acyl-carrier protein] <=> 3-Oxohexadecanoyl-[acp] + CO2 + Acyl-carrier protein (R04968, EC 2.3.1.-). Catalysed by fatty acid synthase, bacteria type: fas.
26. 3-Oxohexadecanoyl-[acp] => (3R)-3-Hydroxypalmitoyl-[acyl-carrier protein]. (3R)-3-Hydroxypalmitoyl-[acyl-carrier protein] + NADP+ <=> 3-Oxohexadecanoyl-[acp] + NADPH + H+ (R04543, EC 1.1.1.100, 2.3.1.-). Catalysed by 3-oxoacyl-[acyl-carrier protein] reductase: BL0512; fatty acid synthase, bacteria type: fas.
27. (3R)-3-Hydroxypalmitoyl-[acyl-carrier protein] => trans-Hexadec-2-enoyl-[acp]. (3R)-3-Hydroxypalmitoyl-[acyl-carrier protein] <=> trans-Hexadec-2-enoyl-[acp] + H2O (R04544, EC 2.3.1.-). Catalysed by fatty acid synthase, bacteria type: fas.
28. trans-Hexadec-2-enoyl-[acp] => Hexadecanoyl-[acp]. Hexadecanoyl-[acp] + NAD+ <=> trans-Hexadec-2-enoyl-[acp] + NADH + H+ (R04969, EC 2.3.1.-). Catalysed by fatty acid synthase, bacteria type: fas.

## Fatty acid biosynthesis, initiation (module M00082, partly present)
1. Acetyl-CoA => Malonyl-CoA. ATP + Acetyl-CoA + HCO3- <=> ADP + Orthophosphate + Malonyl-CoA (R00742, EC 6.4.1.2). Catalysed by acetyl-CoA/propionyl-CoA/long-chain acyl-CoA carboxylase, biotin carboxylase, biotin carboxyl carrier protein: jadJ (BL1535).
2. Malonyl-CoA => Malonyl-[acyl-carrier protein]. Malonyl-CoA + Acyl-carrier protein <=> CoA + Malonyl-[acyl-carrier protein] (R01626, EC 2.3.1.-). Catalysed by fatty acid synthase, bacteria type: fas.
3. From the substrate of step 1: Acetyl-CoA => Acetyl-[acyl-carrier protein]. Acetyl-CoA + Acyl-carrier protein <=> CoA + Acetyl-[acyl-carrier protein] (R01624, EC 2.3.1.-). Catalysed by fatty acid synthase, bacteria type: fas.
4. Acetyl-[acyl-carrier protein] + Malonyl-[acyl-carrier protein] => Acetoacetyl-[acp]. Reaction R04355 (fas), as in step 1 of module M00083.

## Further reactions
* Hexadecanoic acid => Palmitoyl-CoA. ATP + Hexadecanoic acid + CoA <=> AMP + Palmitoyl-CoA + Diphosphate (R01280, EC 6.2.1.3). Catalysed by long-chain-fatty-acid---CoA ligase: fadD1 (BL0266), fadD2 (BL0858), fadD3 (BL1501), fadD4 (BL1748).
* Hexadecanoyl-[acp] => 3-Oxostearoyl-[acp]. Hexadecanoyl-[acp] + Malonyl-[acyl-carrier protein] <=> 3-Oxostearoyl-[acp] + Acyl-carrier protein + CO2 (R07762, EC 2.3.1.-). Catalysed by fatty acid synthase, bacteria type: fas.
* 3-Oxostearoyl-[acp] => (3R)-3-Hydroxyoctadecanoyl-[acyl-carrier protein]. 3-Oxostearoyl-[acp] + NADPH + H+ <=> (3R)-3-Hydroxyoctadecanoyl-[acyl-carrier protein] + NADP+ (R07763, EC 1.1.1.100, 2.3.1.-). Catalysed by 3-oxoacyl-[acyl-carrier protein] reductase: BL0512; fatty acid synthase, bacteria type: fas.
* (3R)-3-Hydroxyoctadecanoyl-[acyl-carrier protein] => (2E)-Octadecenoyl-[acp]. (3R)-3-Hydroxyoctadecanoyl-[acyl-carrier protein] <=> (2E)-Octadecenoyl-[acp] + H2O (R07764, EC 2.3.1.-). Catalysed by fatty acid synthase, bacteria type: fas.
* (2E)-Octadecenoyl-[acp] => Octadecanoyl-[acyl-carrier protein]. (2E)-Octadecenoyl-[acp] + NADH + H+ <=> Octadecanoyl-[acyl-carrier protein] + NAD+ (R07765, EC 2.3.1.-). Catalysed by fatty acid synthase, bacteria type: fas.
* Hexadecanoyl-[acp] => Palmitoyl-CoA. Hexadecanoyl-[acp] + CoA <=> Palmitoyl-CoA + Acyl-carrier protein (R10700, EC 2.3.1.-). Catalysed by fatty acid synthase, bacteria type: fas.

## Modules complete in this genome
* beta-Oxidation, acyl-CoA synthesis (M00086)
* Fatty acid biosynthesis, elongation (M00083)
